Fatty acid biosynthesis in Prochlorococcus marinus subsp. pastoris str. CCMP1986
Subsystem of Model Exported from COBRA Toolbox (Robaina/cgem_galapagos), a genome-scale metabolic model of Prochlorococcus marinus subsp. pastoris str. CCMP1986. It holds 39 reactions and 10 genes.

- H2O + Hexadecanoyl-(acp) <-> Acyl-carrier protein + Hexadecanoic acid in the cytoplasm. Oleoyl-[acyl-carrier protein] hydrolase, no gene assigned.
- Acyl-carrier protein + Acetyl_CoA -> CoA + Acetyl-(acyl-carrier protein) in the cytoplasm. acetyl-CoA:[acyl-carrier-protein] S-acetyltransferase, encoded by COBRAProtein43.
- Malonyl-(acyl-carrier protein) + Acetyl-(acyl-carrier protein) -> CO2 + Acyl-carrier protein + Acetoacetyl-(acp) in the cytoplasm. Acyl-[acyl-carrier-protein]:malonyl-[acyl-carrier-protein] C-acyltransferase, encoded by COBRAProtein43 and COBRAProtein524.
- NADP+ + (3R)-3-Hydroxybutanoyl-(acyl-carrier protein) <-> NADPH + H+ + Acetoacetyl-(acp) in the cytoplasm. (3R)-3-Hydroxybutanoyl-[acyl-carrier protein]:NADP+ oxidoreductase, encoded by COBRAProtein175.
- Malonyl-CoA + Acyl-carrier protein -> CoA + Malonyl-(acyl-carrier protein) in the cytoplasm. Malonyl-CoA:[acyl-carrier-protein] S-malonyltransferase, encoded by COBRAProtein523 and COBRAProtein44 and COBRAProtein524 and COBRAProtein43 and COBRAProtein455.
- Malonyl-(acyl-carrier protein) + Dodecanoyl-(acyl-carrier protein) -> CO2 + Acyl-carrier protein + 3-Oxotetradecanoyl-(acp) in the cytoplasm. dodecanoyl-[acyl-carrier-protein]:malonyl-[acyl-carrier-protein] C-acyltransferase, encoded by COBRAProtein524.
- NADP+ + (3R)-3-Hydroxytetradecanoyl-(acyl-carrier protein) <-> NADPH + H+ + 3-Oxotetradecanoyl-(acp) in the cytoplasm. (3R)-3-Hydroxytetradecanoyl-[acyl-carrier-protein]:NADP+ oxidoreductase, encoded by COBRAProtein175.
- Malonyl-(acyl-carrier protein) + Butyryl-(acp) -> CO2 + Acyl-carrier protein + 3-Oxohexanoyl-(acp) in the cytoplasm. butyryl-[acyl-carrier protein]:malonyl-[acyl-carrier-protein] C-acyltransferase, encoded by COBRAProtein43 and COBRAProtein524 and COBRAProtein455.
- NADP+ + (R)-3-Hydroxyhexanoyl-(acp) <-> NADPH + H+ + 3-Oxohexanoyl-(acp) in the cytoplasm. (3R)-3-Hydroxyhexanoyl-[acyl-carrier-protein]:NADP+ oxidoreductase, encoded by COBRAProtein175.
- Malonyl-(acyl-carrier protein) + Hexanoyl-(acp) -> CO2 + Acyl-carrier protein + 3-Oxooctanoyl-(acp) in the cytoplasm. hexanoyl-[acyl-carrier protein]:malonyl-[acyl-carrier-protein] C-acyltransferase, encoded by COBRAProtein524.
- NADP+ + (3R)-3-Hydroxyoctanoyl-(acyl-carrier protein) <-> NADPH + H+ + 3-Oxooctanoyl-(acp) in the cytoplasm. (3R)-3-Hydroxyoctanoyl-[acyl-carrier-protein]:NADP+ oxidoreductase, encoded by COBRAProtein175.
- Malonyl-(acyl-carrier protein) + Octanoyl-(acp) -> CO2 + Acyl-carrier protein + 3-Oxodecanoyl-(acp) in the cytoplasm. Octanoyl-[acyl-carrier protein]:malonyl-[acyl-carrier-protein] C-acyltransferase, encoded by COBRAProtein524.
- NADP+ + (3R)-3-Hydroxydecanoyl-(acyl-carrier protein) <-> NADPH + H+ + 3-Oxodecanoyl-(acp) in the cytoplasm. (3R)-3-Hydroxydecanoyl-[acyl-carrier-protein]:NADP+ oxidoreductase, encoded by COBRAProtein175.
- Malonyl-(acyl-carrier protein) + Decanoyl-(acp) -> CO2 + Acyl-carrier protein + 3-Oxododecanoyl-(acp) in the cytoplasm. Decanoyl-[acyl-carrier protein]:malonyl-[acyl-carrier-protein] C-acyltransferase, encoded by COBRAProtein524.
- NADP+ + (R)-3-Hydroxydodecanoyl-(acp) <-> NADPH + H+ + 3-Oxododecanoyl-(acp) in the cytoplasm. (3R)-3-Hydroxydodecanoyl-[acyl-carrier-protein]:NADP+ oxidoreductase, encoded by COBRAProtein175.
- Malonyl-(acyl-carrier protein) + Tetradecanoyl-(acp) -> CO2 + Acyl-carrier protein + 3-Oxohexadecanoyl-(acp) in the cytoplasm. Tetradecanoyl-[acyl-carrier protein]:malonyl-[acyl-carrier-protein] C-acyltransferase, encoded by COBRAProtein524.
- NADP+ + (3R)-3-Hydroxypalmitoyl-(acyl-carrier protein) <-> NADPH + H+ + 3-Oxohexadecanoyl-(acp) in the cytoplasm. (3R)-3-Hydroxypalmitoyl-[acyl-carrier-protein]:NADP+ oxidoreductase, encoded by COBRAProtein175.
- Malonyl-(acyl-carrier protein) + Hexadecanoyl-(acp) -> CO2 + Acyl-carrier protein + 3-Oxostearoyl-(acp) in the cytoplasm. 3oxoacyl-acp synthase (c18:0), encoded by COBRAProtein524.
- NADPH + H+ + 3-Oxostearoyl-(acp) <-> NADP+ + 3-Hydroxyoctadecanoyl-(acp) in the cytoplasm. 3oxoacyl-acp reductase (c18:0), encoded by COBRAProtein175.
- 3-Hydroxyoctadecanoyl-(acp) <-> H2O + (2E)-Octadecenoyl-(acp) in the cytoplasm. 3hydroxyacyl-acp dehydratase (c18:0), encoded by COBRAProtein455.
- NADH + H+ + (2E)-Octadecenoyl-(acp) <-> NAD+ + Octadecanoyl-(acyl-carrier protein) in the cytoplasm. rxn07579, encoded by COBRAProtein115.
- Oxygen + Reduced ferredoxin + Octadecanoyl-(acyl-carrier protein) -> 2 H2O + Oxidized ferredoxin + Oleoyl-[acyl-carrier protein] in the cytoplasm. Steroyl desaturase, encoded by COBRAProtein546.
- Oxygen + Reduced ferredoxin + Oleoyl-[acyl-carrier protein] -> 2 H2O + Oxidized ferredoxin + Linoleoyl-[acyl-carrier protein] in the cytoplasm. Oleoyl desaturase, encoded by COBRAProtein463.
- H2O + Octadecanoyl-(acyl-carrier protein) -> Acyl-carrier protein + Octadecanoic_acid in the cytoplasm. fatty-acyl-ACP hydrolase, encoded by COBRAProtein156.
- (3R)-3-Hydroxybutanoyl-(acyl-carrier protein) <-> H2O + But-2-enoyl-(acyl-carrier protein) in the cytoplasm. (3R)-3-Hydroxybutanoyl-[acyl-carrier-protein] hydro-lyase, encoded by COBRAProtein455.
- NADP+ + Butyryl-(acp) <-> NADPH + H+ + But-2-enoyl-(acyl-carrier protein) in the cytoplasm. Butyryl-[acyl-carrier protein]:malonyl-CoA C-acyltransferase(decarboxylating, oxoacyl- and enoyl-reducing and thioester-hydrolysing), encoded by COBRAProtein115 and COBRAProtein524 and COBRAProtein43.
- (3R)-3-Hydroxydecanoyl-(acyl-carrier protein) <-> H2O + trans-Dec-2-enoyl-(acp) in the cytoplasm. (3R)-3-Hydroxybutanoyl-[acyl-carrier-protein] hydro-lyase, encoded by COBRAProtein455.
- NADP+ + Decanoyl-(acp) <-> NADPH + H+ + trans-Dec-2-enoyl-(acp) in the cytoplasm. Decanoyl-[acyl-carrier protein]:malonyl-CoA C-acyltransferase(decarboxylating, oxoacyl- and enoyl-reducing and thioester-hydrolysing), encoded by COBRAProtein115.
- (3R)-3-Hydroxyoctanoyl-(acyl-carrier protein) <-> H2O + trans-Oct-2-enoyl-(acp) in the cytoplasm. (3R)-3-Hydroxybutanoyl-[acyl-carrier-protein] hydro-lyase, encoded by COBRAProtein455.
- NADP+ + Octanoyl-(acp) <-> NADPH + H+ + trans-Oct-2-enoyl-(acp) in the cytoplasm. Octanoyl-[acyl-carrier protein]:malonyl-CoA C-acyltransferase(decarboxylating, oxoacyl- and enoyl-reducing and thioester-hydrolysing), encoded by COBRAProtein115.
- (3R)-3-Hydroxypalmitoyl-(acyl-carrier protein) <-> H2O + trans-Hexadec-2-enoyl-(acp) in the cytoplasm. (3R)-3-hydroxypalmitoyl-[acyl-carrier-protein] hydro-lyase, encoded by COBRAProtein455.
- NADP+ + Hexadecanoyl-(acp) <-> NADPH + H+ + trans-Hexadec-2-enoyl-(acp) in the cytoplasm. Hexadecanoyl-[acyl-carrier protein:malonyl-CoA C-acyltransferase(decarboxylating, oxoacyl- and enoyl-reducing and thioester-hydrolysing), encoded by COBRAProtein115.
- (3R)-3-Hydroxytetradecanoyl-(acyl-carrier protein) <-> H2O + trans-Tetradec-2-enoyl-(acp) in the cytoplasm. (3R)-3-Hydroxypalmitoyl-[acyl-carrier-protein] hydro-lyase, encoded by COBRAProtein455.
- NADP+ + Tetradecanoyl-(acp) <-> NADPH + H+ + trans-Tetradec-2-enoyl-(acp) in the cytoplasm. Tetradecanoyl-[acyl-carrier protein]:malonyl-CoA C-acyltransferase(decarboxylating, oxoacyl- and enoyl-reducing and thioester-hydrolysing), encoded by COBRAProtein115.
- NADP+ + Dodecanoyl-(acyl-carrier protein) <-> NADPH + H+ + trans-Dodec-2-enoyl-(acp) in the cytoplasm. Dodecanoyl-[acyl-carrier protein]: malonyl-CoA C-acyltransferase(decarboxylating, oxoacyl- and enoyl-reducing and thioester-hydrolysing), encoded by COBRAProtein115.
- (R)-3-Hydroxydodecanoyl-(acp) <-> H2O + trans-Dodec-2-enoyl-(acp) in the cytoplasm. (3R)-3-Hydroxybutanoyl-[acyl-carrier-protein] hydro-lyase, encoded by COBRAProtein455.
- (R)-3-Hydroxyhexanoyl-(acp) <-> H2O + trans-Hex-2-enoyl-(acp) in the cytoplasm. (3R)-3-Hydroxybutanoyl-[acyl-carrier-protein] hydro-lyase, encoded by COBRAProtein455.
- NADP+ + Hexanoyl-(acp) <-> NADPH + H+ + trans-Hex-2-enoyl-(acp) in the cytoplasm. Hexanoyl-[acyl-carrier protein]:oxoacyl- and enoyl-reducing and thioester-hydrolysing), encoded by COBRAProtein115.
- H2O + Tetradecanoyl-(acp) -> Acyl-carrier protein + Tetradecanoic acid in the cytoplasm. fatty-acyl-ACP hydrolase, encoded by COBRAProtein156.

Genes: COBRAProtein463, COBRAProtein43, COBRAProtein523, COBRAProtein44, COBRAProtein524, COBRAProtein455, COBRAProtein546, COBRAProtein115, COBRAProtein175, COBRAProtein156